Oxidative Phosphorylation in Clostridium dakarense FF1
Subsystem of EMBL GEMs Clostridium dakarense FF1, a genome-scale metabolic model of Clostridium dakarense FF1. It holds 6 reactions and 9 genes.
The model file names no subsystems; reactions are grouped by the subsystem or pathway that their identifiers have in BiGG, VMH, KEGG or MetaCyc, so a group may be only a fragment of its pathway.

1. Calcium transport via ABC system, EC 3.6.3.8
   ATP [cytosol] + H2O [cytosol] + Calcium [extracellular space] -> ADP [cytosol] + Calcium [cytosol] + H+ [cytosol] + Phosphate [cytosol]
   Genes: WP_042276589.1

2. Glucose dehydrogenase (ubiquinone-8 as acceptor) (periplasm)
   Ubiquinone-8 [cytosol] + D-Glucose [periplasm] + H2O [periplasm] -> Ubiquinol-8 [cytosol] + D-Gluconate [periplasm] + H+ [periplasm]
   Genes: WP_042274323.1

3. L-Lactate dehydrogenase (ubiquinone), EC 1.1.2.3
   L-Lactate + Ubiquinone-8 -> Pyruvate + Ubiquinol-8  (cytosol)
   Genes: WP_042272054.1

4. L-Lactate dehydrogenase (menaquinone), EC 1.1.2.3
   L-Lactate + Menaquinone 8 -> Menaquinol 8 + Pyruvate  (cytosol)
   Genes: WP_042272054.1

5. Nitrite Reductase (NADH), EC 1.7.1.4
   5 H+ + 3 NADH + Nitrite -> 2 H2O + 3 NAD+ + Ammonium  (cytosol)
   Genes: WP_042275844.1

6. Thioredoxin reductase (NADPH), EC 1.8.1.9
   H+ + NADPH + Oxidized thioredoxin -> NADP+ + Reduced thioredoxin  (cytosol)
   Genes: WP_042272258.1 or WP_042274232.1 or WP_042275111.1 or WP_042275113.1 or WP_042275441.1